Cardiolipin Biosynthesis CL(16:1(9Z)/20:3(11Z,14Z,17Z)/20:2(11Z,14Z)/18:2(9Z,12Z)) (SMP0210879)

Organism: Homo sapiens
Category: Metabolite Pathway / Metabolic

Reactions among these elements:
1. Dihydroxyacetone phosphate + NADH => Glycerol 3-phosphate + NAD; catalysed by Glycerol-3-phosphate dehydrogenase [NAD(+)], cytoplasmic (GPD1)

Proteins:
Glycerol-3-phosphate dehydrogenase [NAD(+)], cytoplasmic (GPD1, P21695); 1-Acyl-sn-glycerol-3-phosphate acyltransferase epsilon (AGPAT5, Q9NUQ2); Phosphatidate cytidylyltransferase 2 (CDS2, O95674); CDP-diacylglycerol--glycerol-3-phosphate 3-phosphatidyltransferase, mitochondrial (PGS1, Q32NB8); Phosphatidylglycerophosphatase and protein-tyrosine phosphatase 1 (PTPMT1, Q8WUK0); Cardiolipin synthase (CRLS1, Q9UJA2); Glycerol-3-phosphate acyltransferase

Genes in the diagram:
GPAM

Metabolites:
CDP-DG(20:2(11Z,14Z)/18:2(9Z,12Z)); Coenzyme A; Cytidine monophosphate; Cytidine triphosphate; Dihydroxyacetone phosphate; Eicosatrienoyl-CoA; Glycerol 3-phosphate; Hydrogen Ion; LysoPA(16:1(9Z)/0:0); NAD; NADH; PG(16:0/16:0); Phosphate; Pyrophosphate; Water

Description:
Cardiolipin (CL) is an important component of the inner mitochondrial membrane where it constitutes about 20% of the total lipid composition. It is essential for the optimal function of numerous enzymes that are involved in mitochondrial energy metabolism (Wikipedia). Cardiolipin biosynthesis occurs mainly in the mitochondria, but there also exists an alternative synthesis route for CDP-diacylglycerol that takes place in the endoplasmic reticulum. This second route may supplement this pathway. All membrane-localized enzymes are coloured dark green in the image. First, dihydroxyacetone phosphate (or glycerone phosphate) from glycolysis is used by the cytosolic enzyme glycerol-3-phosphate dehydrogenase [NAD(+)] to synthesize sn-glycerol 3-phosphate. Second, the mitochondrial outer membrane enzyme glycerol-3-phosphate acyltransferase esterifies an acyl-group to the sn-1 position of sn-glycerol 3-phosphate to form 1-acyl-sn-glycerol 3-phosphate (lysophosphatidic acid or LPA). Third, the enzyme 1-acyl-sn-glycerol-3-phosphate acyltransferase converts LPA into phosphatidic acid (PA or 1,2-diacyl-sn-glycerol 3-phosphate) by esterifying an acyl-group to the sn-2 position of the glycerol backbone. PA is then transferred to the inner mitochondrial membrane to continue cardiolipin synthesis. Fourth, magnesium-dependent phosphatidate cytidylyltransferase catalyzes the conversion of PA into CDP-diacylglycerol. Fifth, CDP-diacylglycerol--glycerol-3-phosphate 3-phosphatidyltransferase synthesizes phosphatidylglycerophosphate (PGP). Sixth, phosphatidylglycerophosphatase and protein-tyrosine phosphatase dephosphorylates PGP to form phosphatidylglycerol (PG). Last, cardiolipin synthase catalyzes the synthesis of cardiolipin by transferring a phosphatidyl group from a second CDP-diacylglycerol to PG. It requires a divalent metal cation cofactor.

References:
PMID 16678169, PMID 21173190, PMID 22409430, PMID 18238778, PMID 16460752, PMID 24549054, PMID 7772607, PMID 14702039, PMID 17974005